The Consensus Genome-Scale Metabolic Model of Yeast (hongzhonglu/digital_cell_course): Glycine, serine and threonine metabolism
Organism: Saccharomyces cerevisiae S288C
27 reactions and 22 genes.

reaction | equation | compartment | EC | gene rule | PMID
r_0215: aspartate kinase | ATP + L-aspartate => 4-phospho-L-aspartate + ADP | cytoplasm | 2.7.2.4 | HOM3 | 9315655
r_0219: aspartate-semialdehyde dehydrogenase | 4-phospho-L-aspartate + H+ + NADPH => L-aspartate 4-semialdehyde + NADP(+) + phosphate | cytoplasm | 1.2.1.11 | HOM2 | 2570346
r_0546: homoserine dehydrogenase (NADH) | H+ + L-aspartate 4-semialdehyde + NADH => L-homoserine + NAD | cytoplasm | 1.1.1.3 | HOM6 | 8500624, 11341914
r_0548: homoserine kinase | ATP + L-homoserine => ADP + H+ + O-phospho-L-homoserine | cytoplasm | 2.7.1.39 | THR1 | 8973190
r_1041: threonine synthase | H2O + O-phospho-L-homoserine => L-threonine + phosphate | cytoplasm | 4.2.3.1 | THR4 | 8082795
r_0692: L-threonine deaminase | L-threonine => 2-oxobutanoate + ammonium | cytoplasm | 4.3.1.17, 4.3.1.19 | CHA1 | 1628804
r_1040: threonine aldolase | L-threonine => acetaldehyde + L-glycine | cytoplasm | 4.1.2.48 | GLY1 | 9151955
r_0502: glycine hydroxymethyltransferase | L-serine + THF <=> 5,10-methylenetetrahydrofolate + H2O + L-glycine | cytoplasm | 2.1.2.1 | SHM2 | 8852837
r_0547: homoserine dehydrogenase (NADP) | H+ + L-aspartate 4-semialdehyde + NADPH => L-homoserine + NADP(+) | cytoplasm | 1.1.1.3 | HOM6 | 8500624
r_0676: L-allo-threonine dehydrogenase | L-allothreonine + NADP(+) <=> H+ + L-2-amino-3-oxobutanoate + NADPH | cytoplasm | 1.1.1.381 | ORA1 | 12535615
r_0500: glycine C-acetyltransferase | CoA + L-2-amino-3-oxobutanoate => acetyl-CoA + L-glycine | cytoplasm | - | - | 3086094
r_1872: L-2-amino-3-oxobutanoate decarboxylation (spontaneous) | H+ + L-2-amino-3-oxobutanoate => aminoacetone + CO2 | cytoplasm | - | - | -
r_0200: Aminoacetone:oxygen oxidoreductase(deaminating)(flavin-containing) | aminoacetone + H2O + oxygen => ammonium + hydrogen peroxide + methylglyoxal | cytoplasm | - | - | 3086094
r_0690: L-serine dehydrogenase | L-serine + NADP(+) => H+ + L-alpha-formylglycine + NADPH | cytoplasm | 1.1.1.381 | ORA1 | 12535615
r_0503: glycine hydroxymethyltransferase | L-serine + THF <=> 5,10-methylenetetrahydrofolate + H2O + L-glycine | mitochondrion | 2.1.2.1 | SHM1 | 22672422, 8852837
r_0501: glycine cleavage system | L-glycine + NAD + THF => 5,10-methylenetetrahydrofolate + ammonium + CO2 + NADH | mitochondrion | 1.4.4.2, 1.8.1.4, 2.1.2.10 | GCV3 and GCV1 and LPD1 and GCV2 | -
r_0505: glycine-cleavage complex (lipoamide) | dihydrolipoamide + NAD => H+ + lipoamide + NADH | mitochondrion | 1.2.4.2, 1.4.4.2, 1.8.1.4, 2.1.2.10, 2.3.1.61 | (GCV3 and GCV1 and LPD1 and GCV2) or (KGD2 and LPD1 and KGD1) | -
r_0675: L-allo-threonine aldolase | L-allothreonine => acetaldehyde + L-glycine | cytoplasm | 4.1.2.48 | GLY1 | 9151955
r_0693: L-threonine deaminase | L-threonine => 2-oxobutanoate + ammonium | mitochondrion | 4.3.1.19 | ILV1 | 3289762
r_0891: phosphoglycerate dehydrogenase | 3-phosphonato-D-glycerate(3-) + NAD => 3-phospho-hydroxypyruvate + H+ + NADH | cytoplasm | 1.1.1.399, 1.1.1.95 | SER3 or SER33 | 12525494
r_0918: phosphoserine transaminase | 3-phospho-hydroxypyruvate + L-glutamate => 2-oxoglutarate + 3-phospho-serine | cytoplasm | 2.6.1.52 | SER1 | 8017107
r_4570: phosphoglycerate dehydrogenase | NAD + 2-hydroxyglutarate <=> 2-oxoglutarate + H+ + NADH | cytoplasm | 1.1.1.95 | SER33 or SER3 | -
r_0917: phosphoserine phosphatase (L-serine) | 3-phospho-serine + H2O => L-serine + phosphate | cytoplasm | 3.1.3.3 | SER2 | 1326413
r_0309: cystathionine beta-synthase | L-homocysteine + L-serine => H2O + L-cystathionine | cytoplasm | 4.2.1.22 | CYS4 | 10766767
r_0689: L-serine deaminase | L-serine => ammonium + pyruvate | cytoplasm | 4.3.1.17, 4.3.1.19 | CHA1 | 2194168
r_4344: acid phosphatase / phosphotransferase | H2O + O-phospho-L-threonine => L-threonine + phosphate | cytoplasm | 3.1.3.- | - | -
r_4407: D-O-Phosphoserine phosphohydrolase | H2O + O-phosphonatooxy-D-serine(2-) <=> phosphate + D-Serine | cytoplasm | 3.1.3.3 | - | -